Secondary transporters in an organism or community that the file does not name
Subsystem of SRR9222001.asm1 (Gibbons-Lab/2021_microbiome_course_data), a genome-scale metabolic model of an organism or community that the file does not name. It holds 6 reactions and 5 genes.
The model file names no subsystems; reactions are grouped by the subsystem or pathway that their identifiers have in BiGG, VMH, KEGG or MetaCyc, so a group may be only a fragment of its pathway.

1. ABG4t2
   4-aminobenzoate-glutamate [extracellular space] + H+ [extracellular space] -> 4-aminobenzoate-glutamate [cytosol] + H+ [cytosol]
   Genes: k141_222_92

2. CAt6
   Calcium [cytosol] + Sodium [extracellular space] <-> Calcium [extracellular space] + Sodium [cytosol]
   Genes: k141_154_34

3. GALt2_3
   Beta D-Galactose [extracellular space] + H+ [extracellular space] -> Beta D-Galactose [cytosol] + H+ [cytosol]

4. NAt6
   H+ [extracellular space] + Sodium [extracellular space] -> H+ [cytosol] + Sodium [cytosol]
   Genes: k141_277_280

5. D sorbitol transport in via proton symport
   H+ [extracellular space] + D-Sorbitol [extracellular space] -> H+ [cytosol] + D-Sorbitol [cytosol]
   Genes: k141_223_77

6. Major Facilitator(MFS) TCDB:2.A.1.14.6
   Sodium [extracellular space] + Phosphate [extracellular space] -> Sodium [cytosol] + Phosphate [cytosol]
   Genes: k141_298_213

Genes: k141_222_92, k141_154_34, k141_277_280, k141_223_77, k141_298_213